One subsystem of Path2Models BMID000000140535, a genome-scale metabolic model of Thermotoga maritima (strain ATCC 43589 / MSB8 / DSM 3109 / JCM 10099): 4 reactions and 7 genes.
The model assigns no subsystems; reactions are grouped by the KEGG pathway of their KEGG reaction, so a group may be only a fragment of its pathway. Arrows are two-way because the pipeline did not curate directions.

- H2O + citraconate(2-) <-> D-erythro-3-methylmalate(2-) in the intracellular. R03898 (EC 4.2.1.35), encoded by TM0554 or TM0555. KEGG R03898.
- NADH(2-) + CO(2) + 2-oxobutanoate <-> D-erythro-3-methylmalate(2-) + NAD(+) in the intracellular. (2R,3S)-3-methylmalate:NAD+ oxidoreductase (EC 1.1.1.85, 1.1.1.n5), encoded by TM0556. KEGG R00994.
- H2O + citraconate(2-) <-> D-citramalate(2-) in the intracellular. (R)-2-Methylmalate hydro-lyase (EC 4.2.1.35), encoded by TM0554 or TM0555. KEGG R03896.
- H(+) + 2 pyruvate <-> CO(2) + 2-acetyllactate in the intracellular. pyruvate:pyruvate acetaldehydetransferase (decarboxylating) (EC 2.2.1.6, 4.1.3.18), encoded by TM0548 or TM0549 or MetaCyc_GC6P_572_MONOMER or MetaCyc_GC6P_573_MONOMER. KEGG R00006, R00226.

Subsystem: C5-Branched dibasic acid metabolism